Lactobacillus acidophilus DSM 20079 = JCM 1132 = NBRC 13951 (Tjmoutinho/Lactobacillus): Pyruvate metabolism
Organism: Lactobacillus acidophilus DSM 20079 = JCM 1132 = NBRC 13951 = CIP 76.13
8 reactions and 9 genes.
The model file names no subsystems; reactions are grouped by the subsystem or pathway that their identifiers have in BiGG, VMH, KEGG or MetaCyc, so a group may be only a fragment of its pathway.

reaction | equation | compartment | EC | gene rule | PMID
(R)-Lactate:ferricytochrome-c 2-oxidoreductase | 2 Cytochrome c3+ + D-Lactate ⇌ Pyruvate + 2 H+ + 2 Cytochrome c2+ | cytosol | 1.1.2.4 | 1423717_._5_._peg_._1694 | -
Pyruvate:oxygen 2-oxidoreductase (phosphorylating) | O2 + Phosphate + Pyruvate + H+ → CO2 + H2O2 + Acetylphosphate | cytosol | 1.2.3.3 | 1423717_._5_._peg_._1632 | -
(R)-Lactate:NAD+ oxidoreductase | NAD + D-Lactate ⇌ NADH + Pyruvate + H+ | cytosol | 1.1.1.28 | 1423717_._5_._peg_._1694 or 1423717_._5_._peg_._1694 | -
(S)-Lactate:ferricytochrome-c 2-oxidoreductase | 2 Cytochrome c3+ + L-Lactate ⇌ Pyruvate + 2 H+ + 2 Cytochrome c2+ | cytosol | 1.1.2.3 | 1423717_._5_._peg_._1159 or 1423717_._5_._peg_._1480 or 1423717_._5_._peg_._450 | -
phosphate:oxaloacetate carboxy-lyase (adding phosphate;phosphoenolpyruvate-forming) | Phosphate + Oxaloacetate + H+ ⇌ H2O + CO2 + Phosphoenolpyruvate | cytosol | 4.1.1.31 | 1423717_._5_._peg_._627 | -
oxaloacetate carboxy-lyase (pyruvate-forming) | Oxaloacetate + H+ → CO2 + Pyruvate | cytosol | 1.1.1.38, 1.1.1.40, 4.1.1.112 | 1423717_._5_._peg_._702 | -
(S)-malate:NAD+ oxidoreductase (decarboxylating) | NAD + L-Malate → NADH + CO2 + Pyruvate | cytosol | 1.1.1.38, 1.1.1.39 | 1423717_._5_._peg_._612 | -
(S)-lactate acetaldehyde-lyase (formate-forming) | L-Lactate ⇌ Formate + Acetaldehyde | cytosol | 4.1.2.36 | 1423717_._5_._peg_._1804 | -

Genes: 1423717_._5_._peg_._1632, 1423717_._5_._peg_._1694, 1423717_._5_._peg_._627, 1423717_._5_._peg_._702, 1423717_._5_._peg_._1159, 1423717_._5_._peg_._1480, 1423717_._5_._peg_._450, 1423717_._5_._peg_._612, 1423717_._5_._peg_._1804